# Thiamine metabolism - Bacillus anthracis A16
KEGG pathway bant00730
Organism: Bacillus anthracis A16 (Prokaryotes > Bacteria > Bacilli > Bacillus)
Projected from a reference pathway through KEGG orthologs, so not all of it need apply to this organism.
Only part of this genome's gene assignments is listed here.
Class: Metabolism > Metabolism of cofactors and vitamins

[Thiamine salvage pathway, HMP/HET => TMP (module M00899, complete in this genome)]
1) 5-(2-Hydroxyethyl)-4-methylthiazole => 4-Methyl-5-(2-phosphooxyethyl)thiazole. ATP + 5-(2-Hydroxyethyl)-4-methylthiazole <=> ADP + 4-Methyl-5-(2-phosphooxyethyl)thiazole (R04448, EC 2.7.1.50). Catalysed by hydroxyethylthiazole kinase: A16_04180.
2) New starting compound: 4-Amino-5-hydroxymethyl-2-methylpyrimidine => 4-Amino-2-methyl-5-(phosphooxymethyl)pyrimidine. ATP + 4-Amino-5-hydroxymethyl-2-methylpyrimidine <=> ADP + 4-Amino-2-methyl-5-(phosphooxymethyl)pyrimidine (R03471, EC 2.7.1.49). Catalysed by hydroxymethylpyrimidine/phosphomethylpyrimidine kinase: A16_08190.
3) 4-Amino-2-methyl-5-(phosphooxymethyl)pyrimidine => 4-Amino-5-hydroxymethyl-2-methylpyrimidine diphosphate. ATP + 4-Amino-2-methyl-5-(phosphooxymethyl)pyrimidine <=> ADP + 4-Amino-5-hydroxymethyl-2-methylpyrimidine diphosphate (R04509, EC 2.7.4.7). Catalysed by hydroxymethylpyrimidine/phosphomethylpyrimidine kinase: A16_08190.
4) 4-Amino-5-hydroxymethyl-2-methylpyrimidine diphosphate + 4-Methyl-5-(2-phosphooxyethyl)thiazole => Thiamin monophosphate. 4-Amino-5-hydroxymethyl-2-methylpyrimidine diphosphate + 4-Methyl-5-(2-phosphooxyethyl)thiazole <=> Diphosphate + Thiamin monophosphate (R03223, EC 2.5.1.3). Catalysed by thiamine-phosphate pyrophosphorylase: A16_04190.

[Thiamine biosynthesis, prokaryotes, AIR (+ DXP/glycine) => TMP/TPP (module M00895, partly present)]
1) Sulfur-carrier protein => Adenylyl-[sulfur-carrier protein]. Sulfur-carrier protein + ATP <=> Adenylyl-[sulfur-carrier protein] + Diphosphate (R07459, EC 2.7.7.73). Catalysed by sulfur carrier protein ThiS adenylyltransferase: A16_08180.
2) Adenylyl-[sulfur-carrier protein] => Thiocarboxy-[sulfur-carrier protein]. [Enzyme]-S-sulfanylcysteine + Adenylyl-[sulfur-carrier protein] + Reduced acceptor <=> AMP + Thiocarboxy-[sulfur-carrier protein] + [Enzyme]-cysteine + Acceptor (R07461, EC 2.8.1.4). Catalysed by tRNA uracil 4-sulfurtransferase: A16_48900.
3) New starting compound: Glycine => Iminoglycine. Glycine + Oxygen <=> Iminoglycine + Hydrogen peroxide (R07463, EC 1.4.3.19). Catalysed by glycine oxidase: A16_08150.
4) 1-Deoxy-D-xylulose 5-phosphate + Iminoglycine + Thiocarboxy-[sulfur-carrier protein] => 2-[(2R,5Z)-2-Carboxy-4-methylthiazol-5(2H)-ylidene]ethyl phosphate. 1-Deoxy-D-xylulose 5-phosphate + Iminoglycine + Thiocarboxy-[sulfur-carrier protein] <=> 2-[(2R,5Z)-2-Carboxy-4-methylthiazol-5(2H)-ylidene]ethyl phosphate + Sulfur-carrier protein + 2 H2O (R10247, EC 2.8.1.10). Catalysed by thiazole synthase: A16_08170.
5) 2-[(2R,5Z)-2-Carboxy-4-methylthiazol-5(2H)-ylidene]ethyl phosphate <=> 2-(2-Carboxy-4-methylthiazol-5-yl)ethyl phosphate (R09977, EC 5.3.99.10). Catalysed by thiazole tautomerase (transcriptional regulator TenI): A16_08140.
6) New starting compound: Aminoimidazole ribotide => 4-Amino-2-methyl-5-(phosphooxymethyl)pyrimidine. Aminoimidazole ribotide + S-Adenosyl-L-methionine <=> 4-Amino-2-methyl-5-(phosphooxymethyl)pyrimidine + 5'-Deoxyadenosine + L-Methionine + Formate + CO (R03472, EC 4.1.99.17). Catalysed by phosphomethylpyrimidine synthase: A16_54760.
7) 4-Amino-2-methyl-5-(phosphooxymethyl)pyrimidine => 4-Amino-5-hydroxymethyl-2-methylpyrimidine diphosphate. Reaction R04509 (A16_08190), as in step 3 of module M00899.
8) 4-Amino-5-hydroxymethyl-2-methylpyrimidine diphosphate + 2-(2-Carboxy-4-methylthiazol-5-yl)ethyl phosphate => Thiamin monophosphate. 4-Amino-5-hydroxymethyl-2-methylpyrimidine diphosphate + 2-(2-Carboxy-4-methylthiazol-5-yl)ethyl phosphate <=> Thiamin monophosphate + Diphosphate + CO2 (R10712, EC 2.5.1.3). Catalysed by thiamine-phosphate pyrophosphorylase: A16_04190.
9) Thiamin monophosphate => Thiamin diphosphate. Reaction R00617.

[Further reactions]
- Thiamin monophosphate => Thiamine. Thiamin monophosphate + H2O <=> Thiamine + Orthophosphate (R02135, EC 3.1.3.1). Catalysed by alkaline phosphatase: A16_30270, A16_45700.
- Thiamine => Thiamin diphosphate. ATP + Thiamine <=> AMP + Thiamin diphosphate (R00619, EC 2.7.6.2). Catalysed by thiamine pyrophosphokinase: A16_40040.
- Thiamin diphosphate => Thiamin triphosphate. Thiamin diphosphate + ADP <=> Thiamin triphosphate + AMP (R11319, EC 2.7.4.3). Catalysed by adenylate kinase: A16_01420.
- Thiamine => 4-Amino-5-hydroxymethyl-2-methylpyrimidine + 5-(2-Hydroxyethyl)-4-methylthiazole. Thiamine + H2O <=> 4-Amino-5-hydroxymethyl-2-methylpyrimidine + 5-(2-Hydroxyethyl)-4-methylthiazole + H+ (R02133, EC 3.5.99.2). Catalysed by thiaminase (transcriptional activator TenA): A16_26470.
- N-Formyl-4-amino-5-aminomethyl-2-methylpyrimidine => 4-Amino-5-aminomethyl-2-methylpyrimidine. N-Formyl-4-amino-5-aminomethyl-2-methylpyrimidine + H2O <=> 4-Amino-5-aminomethyl-2-methylpyrimidine + Formate (R11313, EC 3.5.1.-). Catalysed by formylaminopyrimidine deformylase: A16_05320.
- 4-Amino-5-aminomethyl-2-methylpyrimidine => 4-Amino-5-hydroxymethyl-2-methylpyrimidine. 4-Amino-5-aminomethyl-2-methylpyrimidine + H2O <=> 4-Amino-5-hydroxymethyl-2-methylpyrimidine + Ammonia (R09993, EC 3.5.99.2). Catalysed by thiaminase (transcriptional activator TenA): A16_26470.
- D-Glyceraldehyde 3-phosphate + Pyruvate => 1-Deoxy-D-xylulose 5-phosphate. Pyruvate + D-Glyceraldehyde 3-phosphate <=> 1-Deoxy-D-xylulose 5-phosphate + CO2 (R05636, EC 2.2.1.7). Catalysed by 1-deoxy-D-xylulose-5-phosphate synthase: A16_43960.
- [Enzyme]-cysteine + L-Cysteine => [Enzyme]-S-sulfanylcysteine. [Enzyme]-cysteine + L-Cysteine <=> [Enzyme]-S-sulfanylcysteine + L-Alanine (R07460, EC 2.8.1.7). Catalysed by cysteine desulfurase: A16_48910.

[Modules complete in this genome]
- Thiamine salvage pathway, HMP/HET => TMP (M00899)
